One subsystem of Path2Models BMID000000140550, a genome-scale metabolic model of Sphingomonas wittichii (strain RW1 / DSM 6014 / JCM 10273): 17 reactions and 28 genes.
The model assigns no subsystems; reactions are grouped by the KEGG pathway of their KEGG reaction, so a group may be only a fragment of its pathway. Arrows are two-way because the pipeline did not curate directions.

1. Acetyl-CoA:acetyl-CoA C-acetyltransferase, EC 2.3.1.16, 2.3.1.9
   CoA + acetoacetyl-CoA(4-) <=> 2 acetyl-CoA(4-)  (intracellular)
   Genes: Swit_0345 or Swit_0632 or Swit_0752 or Swit_1006 or Swit_1771 or Swit_1855 or Swit_2893 or Swit_3602 or Swit_3630 or Swit_3636 or Swit_5309

2. 1-Deoxy-D-xylulose-5-phosphate pyruvate-lyase (carboxylating), EC 2.2.1.7
   H(+) + pyruvate + D-glyceraldehyde 3-phosphate <=> CO(2) + 1-deoxy-D-xylulose 5-phosphate(2-)  (intracellular)
   Genes: Swit_1461 or MetaCyc_GHZK_1481_MONOMER

3. 1-Deoxy-D-xylulose-5-phosphate isomeroreductase, EC 1.1.1.267
   H(+) + NADPH + 1-deoxy-D-xylulose 5-phosphate(2-) <=> 2-C-methyl-D-erythritol 4-phosphate(2-) + NADP(+)  (intracellular)
   Genes: Swit_0466 or MetaCyc_GHZK_473_MONOMER

4. CTP: 2-C-Methyl-D-erythritol 4-phosphate cytidylyltransferase, EC 2.7.7.60
   H(+) + diphosphate(3-) + 4-CDP-2-C-methyl-D-erythritol(2-) <=> H(+) + 2-C-methyl-D-erythritol 4-phosphate(2-) + CTP(3-)  (intracellular)
   Genes: Swit_0244 or MetaCyc_GHZK_249_MONOMER

5. dimethyallyl diphosphate:NADP+ oxidoreductase, EC 1.17.1.2
   Dimethylallyl diphosphate + H2O + NADP(+) <=> H(+) + NADPH + 1-hydroxy-2-methyl-2-(E)-butenyl 4-diphosphate  (intracellular)
   Genes: Swit_2692 or MetaCyc_GHZK_2726_MONOMER

6. (E)-4-hydroxy-3-methylbut-2-en-1-yl-diphosphate:oxidized ferredoxin oxidoreductase (hydrating), EC 1.17.7.1
   H(+) + 2-C-methyl-D-erythritol 2,4-cyclic diphosphate(2-) + 2 reduced ferredoxin <=> 2 oxidized ferredoxin + H2O + 1-hydroxy-2-methyl-2-(E)-butenyl 4-diphosphate  (intracellular)
   Genes: Swit_2126 or MetaCyc_GHZK_2148_MONOMER

7. R08210, EC 1.17.1.2
   Dimethylallyl diphosphate + H2O + NAD(+) <=> H(+) + NADH(2-) + 1-hydroxy-2-methyl-2-(E)-butenyl 4-diphosphate  (intracellular)
   Genes: Swit_2692

8. isopentenyl-diphosphate:NAD(P)+ oxidoreductase, EC 1.17.1.2
   H2O + NADP(+) + Isopentenyl diphosphate <=> H(+) + NADPH + 1-hydroxy-2-methyl-2-(E)-butenyl 4-diphosphate  (intracellular)
   Genes: Swit_2692 or MetaCyc_GHZK_2726_MONOMER

9. isopentenyl-diphosphate:NAD+ oxidoreductase, EC 1.17.1.2
   H2O + NAD(+) + Isopentenyl diphosphate <=> H(+) + NADH(2-) + 1-hydroxy-2-methyl-2-(E)-butenyl 4-diphosphate  (intracellular)
   Genes: Swit_2692

10. 2-trans,6-trans-farnesol:NADP+ 1-oxidoreductase, EC 1.1.1.216
   H(+) + (2E,6E)-farnesal + NADPH <=> (2E,6E)-farnesol + NADP(+)  (intracellular)

11. ATP:4-(Cytidine 5'-diphospho)-2-C-methyl-D-erythritol 2-phosphotransferase, EC 2.7.1.148
   H(+) + 4-CDP-2-C-methyl-D-erythritol 2-phosphate + ADP <=> 4-CDP-2-C-methyl-D-erythritol(2-) + ATP  (intracellular)
   Genes: Swit_4106 or MetaCyc_GHZK_4155_MONOMER

12. 2-Phospho-4-(cytidine 5'-diphospho)-2-C-methyl-D-erythritol CMP-lyase (cyclizing), EC 4.6.1.12
   4-CDP-2-C-methyl-D-erythritol 2-phosphate <=> 2-C-methyl-D-erythritol 2,4-cyclic diphosphate(2-) + CMP  (intracellular)
   Genes: Swit_0244 or MetaCyc_GHZK_249_MONOMER

13. Isopentenyl-diphosphate delta3-delta2-isomerase, EC 5.3.3.2
   Dimethylallyl diphosphate <=> Isopentenyl diphosphate  (intracellular)

14. GPPSYN-RXN, EC 2.5.1.1, 2.5.1.10, 2.5.1.29
   Dimethylallyl diphosphate + Isopentenyl diphosphate <=> Geranyl diphosphate + diphosphate(3-)  (intracellular)
   Genes: Swit_0022

15. Geranyl-diphosphate:isopentenyl-diphosphate geranyltrans-transferase, EC 2.5.1.1, 2.5.1.10, 2.5.1.29
   Geranyl diphosphate + Isopentenyl diphosphate <=> diphosphate(3-) + Farnesyl diphosphate  (intracellular)
   Genes: Swit_0022 or MetaCyc_GHZK_22_MONOMER

16. (2E,6E)-farnesyl-diphosphate:isopentenyl-diphosphate cistransferase (adding 8 isopentenyl units), EC 2.5.1.31
   Farnesyl diphosphate + 8 Isopentenyl diphosphate <=> 8 diphosphate(3-) + Undecaprenyl diphosphate  (intracellular)
   Genes: Swit_0464 or MetaCyc_GHZK_471_MONOMER

17. (2E,6E)-farnesyl-diphosphate:isopentenyl-diphosphate farnesyltranstransferase (adding 5 isopentenyl units), EC 2.5.1.90
   Farnesyl diphosphate + 5 Isopentenyl diphosphate <=> 5 diphosphate(3-) + all-trans-Octaprenyl diphosphate  (intracellular)
   Genes: Swit_3448

Subsystem: Terpenoid backbone biosynthesis